161879.0 (lanl/friendlyNets): Lysine biosynthesis
Organism: Corynebacterium kroppenstedtii
12 reactions and 10 genes.
The model file names no subsystems; reactions are grouped by the subsystem or pathway that their identifiers have in BiGG, VMH, KEGG or MetaCyc, so a group may be only a fragment of its pathway.

reaction | equation | compartment | EC | gene rule | PMID
N-Succinyl-L-2,6-diaminoheptanedioate:2-oxoglutarate amino-transferase | N-Succinyl-L-2,6-diaminopimelate + 2-Oxoglutarate <-> N-Succinyl-L-2-amino-6-oxopimelate + L-Glutamate | cytosol | 2.6.1.17 | QRQ64918.1 | -
N-Succinyl-LL-2,6-diaminoheptanedioate amidohydrolase | H2O + N-Succinyl-L-2,6-diaminopimelate <-> Succinate + LL-2,6-Diaminopimelate | cytosol | 3.5.1.18 | QRQ64915.1 | -
LL-2,6-Diaminoheptanedioate 2-epimerase | LL-2,6-Diaminopimelate <-> meso-2,6-Diaminopimelate | cytosol | 5.1.1.7 | QRQ64535.1 | -
meso-2,6-diaminoheptanedioate carboxy-lyase (L-lysine-forming) | H+ + meso-2,6-Diaminopimelate -> CO2 + L-Lysine | cytosol | 4.1.1.20 | QRQ66038.1 or QRQ64262.1 | -
UDP-N-acetylmuramoyl-L-alanyl-D-glutamate:(L)-meso-2,6-diaminoheptanedioate gamma-ligase (ADP-forming) | ATP + meso-2,6-Diaminopimelate + UDP-N-acetylmuramoyl-L-alanyl-D-glutamate -> ADP + Phosphate + H+ + UDP-N-acetylmuramoyl-L-alanyl-D-gamma-glutamyl-meso-2-6-diaminopimelate | cytosol | 6.3.2.13 | - | -
UDP-N-acetylmuramoyl-L-alanyl-D-glutamyl-meso-2,6-diaminoheptanedioate:D-alanyl-D-alanine ligase(ADP-forming) | UDP-N-acetylmuramoyl-L-alanyl-D-gamma-glutamyl-meso-2-6-diaminopimelate + ATP + Ala-Ala -> ADP + Phosphate + H+ + UDP-N-acetylmuramoyl-L-alanyl-D-glutamyl-6-carboxy-L-lysyl-D-alanyl- D-alanine | cytosol | 6.3.2.10, 6.3.2.15 | QRQ64820.1 | -
L-aspartate-4-semialdehyde hydro-lyase [adding pyruvate and cyclizing; (2S,4S)-4-hydroxy-2,3,4,5-tetrahydrodipicolinate-forming] | Pyruvate + L-Aspartate4-semialdehyde <-> (2S,4S)-4-Hydroxy-2,3,4,5-tetrahydrodipicolinate + H2O + H+ | cytosol | 4.3.3.7 | QRQ64520.1 or QRQ65719.1 | -
2,3,4,5-tetrahydrodipicolinate:NADP+ 4-oxidoreductase | H2O + NADP + tetrahydrodipicolinate <-> NADPH + H+ + (2S,4S)-4-Hydroxy-2,3,4,5-tetrahydrodipicolinate | cytosol | - | QRQ64518.1 | -
2,3,4,5-tetrahydrodipicolinate:NAD+ 4-oxidoreductase | H2O + NAD + tetrahydrodipicolinate <-> NADH + H+ + (2S,4S)-4-Hydroxy-2,3,4,5-tetrahydrodipicolinate | cytosol | 1.17.1.8 | QRQ64518.1 | -
rxn03012 | L-2-Amino-6-oxopimelate -> H2O + H+ + tetrahydrodipicolinate | cytosol | 3.5.99.- | - | -
Succinyl-CoA:2,3,4,5-tetrahydropyridine-2,6-dicarboxylate N-succinyltransferase | tetrahydrodipicolinate + H2O + Succinyl-CoA -> CoA + N-Succinyl-L-2-amino-6-oxopimelate | cytosol | 2.3.1.117 | QRQ64917.1 | -
2,3,4,5-Tetrahydrodipicolinate:NADP+ oxidoreductase | NADP + tetrahydrodipicolinate <-> NADPH + H+ + Dihydrodipicolinate | cytosol | 1.3.1.26 | QRQ64518.1 | -